One subsystem of Generic genome-scale metabolic model of Homo sapiens (WalhoutLab/eFPA), a genome-scale metabolic model of Homo sapiens: 19 reactions and 29 genes.

1. HMR_7128, EC 2.7.7.4
   ATP + H+ + selenate → adenylylselenate + PPi  (cytosol)
   Genes: PAPSS1 or PAPSS2

2. HMR_7129, EC 2.7.1.25
   adenylylselenate + ATP → 3-phosphoadenylylselenate + ADP + H+  (cytosol)
   Genes: PAPSS1 or PAPSS2

3. HMR_7130
   3-phosphoadenylylselenate + NADPH → H+ + NADP+ + PAP + selenite  (cytosol)

4. HMR_7131, EC 1.8.1.9
   4 H+ + 3 NADPH + selenite ⇌ 3 H2O + 3 NADP+ + selenide  (cytosol)
   Genes: TXNRD2 or TXNRD3 or TXNRD1

5. HMR_7132, EC 2.7.9.3
   ATP + H2O + selenide → AMP + Pi + selenophosphate  (cytosol)
   Genes: SEPHS1 or SEPHS2

6. HMR_7133, EC 4.4.1.16
   alanine + H+ + pyridoxal-phosphate + selenide ⇌ pyridoxine-phosphate + selenocysteine  (cytosol)
   Genes: SCLY

7. HMR_7134, EC 4.4.1.1
   H2O + selenocystathionine ⇌ 2-oxobutyrate + H+ + NH3 + selenocysteine  (cytosol)
   Genes: CTH

8. HMR_7137, EC 4.4.1.1
   H2O + selenomethionine ⇌ 2-oxobutyrate + H+ + methaneselenol + NH3  (cytosol)
   Genes: CTH

9. HMR_7140, EC 2.1.1.9
   H+ + SAH + se-methyl-L-selenocysteine ⇌ SAM + selenocysteine  (cytosol)

10. HMR_7135, EC 4.2.1.22
   H2O + selenocystathionine → selenohomocysteine + serine  (cytosol)
   Genes: CBS

11. HMR_7136, EC 3.3.1.1
   H2O + se-adenosyl-L-selenohomocysteine ⇌ adenosine + selenohomocysteine  (cytosol)
   Genes: AHCY or AHCYL2 or AHCYL1

12. HMR_7138, EC 1.14.13.8
   H+ + NADPH + O2 + selenomethionine → H2O + NADP+ + selenomethionine-se-oxide  (cytosol)
   Genes: FMO3 or FMO1 or FMO4 or FMO2 or FMO5
   Evidence: PMID 17173378, 15037206

13. HMR_7139, EC 2.5.1.6
   ATP + H2O + selenomethionine ⇌ Pi + PPi + se-adenosylselenomethionine  (cytosol)
   Genes: MAT2B or MAT1A or MAT2A

14. HMR_7141, EC 4.4.1.16
   H2O + se-methyl-L-selenocysteine → H+ + methaneselenol + NH3 + pyruvate  (cytosol)
   Genes: SCLY

15. HMR_7620, EC 6.1.1.10
   ATP + selenomethionine + tRNA(met) → AMP + PPi + selenomethionyl-tRNA(met)  (cytosol)
   Genes: MARS1 or MARS2

16. HMR_7647, EC 1.4.3.3
   D-alanine + H2O + O2 → H+ + H2O2 + NH3 + pyruvate  (peroxisome)
   Genes: DAO

17. HMR_8640, EC 2.1.1.37
   DNA + se-adenosylselenomethionine → DNA-5-methylcytosine + H+ + se-adenosyl-L-selenohomocysteine  (nucleus)
   Genes: (DNMT3B and DNMT1) or TRDMT1 or DNMT3A or DNMT3L

18. HMR_8689, EC 1.4.3.3
   D-arginine + H2O + O2 → 5-guanidino-2-oxopentanoate + H+ + H2O2 + NH3  (peroxisome)
   Genes: DAO

19. HMR_8690, EC 1.4.3.3
   D-ornithine + H2O + O2 → 5-amino-2-oxopentanoic acid + H+ + H2O2 + NH3  (peroxisome)
   Genes: DAO

Subsystem: Metabolism of other amino acids